Dioxin degradation - Mycobacterium tuberculosis CCDC5180
KEGG pathway mtl00621
Organism: Mycobacterium tuberculosis CCDC5180 (Prokaryotes > Bacteria > Actinomycetota > Mycobacterium)
The steps and any description are KEGG's general ones. This genome's genes are matched to them by orthology.
Class: Metabolism > Xenobiotics biodegradation and metabolism

[Reactions]
* 2-Hydroxy-2,4-pentadienoate => 4-Hydroxy-2-oxopentanoate. 2-Hydroxy-2,4-pentadienoate + H2O <=> 4-Hydroxy-2-oxopentanoate (R02601, EC 4.2.1.80). Catalysed by 2-keto-4-pentenoate hydratase: CCDC5180_3229.
* 4-Hydroxy-2-oxopentanoate => Pyruvate + Acetaldehyde. Acetaldehyde + Pyruvate <=> 4-Hydroxy-2-oxopentanoate (R00750, EC 4.1.3.39). Catalysed by 4-hydroxy 2-oxovalerate aldolase: CCDC5180_3165, CCDC5180_3227.
* Acetaldehyde => Acetyl-CoA. Acetaldehyde + CoA + NAD+ <=> Acetyl-CoA + NADH + H+ (R00228, EC 1.2.1.10). Catalysed by acetaldehyde dehydrogenase: CCDC5180_3228.
